A KEGG organism pathway
Organism: Microbacterium sp. SGAir0570 (Prokaryotes > Bacteria > Actinomycetota > Microbacterium)
Genes are placed on KEGG's reference pathway by orthology. The organism may not use every step.

Reaction sequence 1
1. UMP <=> UDP. ATP + UMP <=> ADP + UDP (R00158, EC 2.7.4.22). Catalysed by uridylate kinase: C1N74_07730.
2. UDP <=> UTP. ATP + UDP <=> ADP + UTP (R00156, EC 2.7.4.6). Catalysed by nucleoside-diphosphate kinase: C1N74_08140.
3. UTP => CTP. ATP + UTP + Ammonia <=> ADP + Orthophosphate + CTP (R00571, EC 6.3.4.2). Catalysed by CTP synthase: C1N74_13080. Alternatively: ATP + UTP + L-Glutamine + H2O <=> ADP + Orthophosphate + CTP + L-Glutamate (R00573, EC 6.3.4.2). Catalysed by CTP synthase: C1N74_13080.
4. CTP <=> CDP. ATP + CDP <=> ADP + CTP (R00570, EC 2.7.4.6). Catalysed by nucleoside-diphosphate kinase: C1N74_08140.

Reaction sequence 2
1. L-Aspartate => Iminoaspartate. L-Aspartate + Oxygen <=> Iminoaspartate + Hydrogen peroxide (R00481, EC 1.4.3.16). Catalysed by L-aspartate oxidase: nadB (C1N74_09040).
2. Iminoaspartate => Quinolinate. Quinolinate + 2 H2O + Orthophosphate <=> Iminoaspartate + Glycerone phosphate (R04292, EC 2.5.1.72). Catalysed by quinolinate synthase: C1N74_09035.
3. Quinolinate => Nicotinate D-ribonucleotide. Nicotinate D-ribonucleotide + Diphosphate + CO2 <=> Quinolinate + 5-Phospho-alpha-D-ribose 1-diphosphate (R03348, EC 2.4.2.19). Catalysed by nicotinate-nucleotide pyrophosphorylase (carboxylating): C1N74_09045.
4. Nicotinate D-ribonucleotide => Deamino-NAD+. ATP + Nicotinate D-ribonucleotide <=> Diphosphate + Deamino-NAD+ (R03005, EC 2.7.7.18). Catalysed by nicotinate-nucleotide adenylyltransferase: C1N74_08190.
5. Deamino-NAD+ => NAD+. ATP + Deamino-NAD+ + L-Glutamine + H2O <=> AMP + Diphosphate + NAD+ + L-Glutamate (R00257, EC 6.3.5.1). Catalysed by NAD+ synthase (glutamine-hydrolysing): C1N74_03720.

Reaction sequence 3
1. Pantothenate => D-4'-Phosphopantothenate. ATP + Pantothenate <=> ADP + D-4'-Phosphopantothenate (R03018, EC 2.7.1.33). Catalysed by type I pantothenate kinase: C1N74_13260.
2. D-4'-Phosphopantothenate => (R)-4'-Phosphopantothenoyl-L-cysteine. CTP + D-4'-Phosphopantothenate + L-Cysteine <=> CMP + Diphosphate + (R)-4'-Phosphopantothenoyl-L-cysteine (R04231, EC 6.3.2.5). Catalysed by phosphopantothenoylcysteine decarboxylase / phosphopantothenate---cysteine ligase: coaBC (C1N74_11105).
3. (R)-4'-Phosphopantothenoyl-L-cysteine => Pantetheine 4'-phosphate. (R)-4'-Phosphopantothenoyl-L-cysteine <=> Pantetheine 4'-phosphate + CO2 (R03269, EC 4.1.1.36). Catalysed by phosphopantothenoylcysteine decarboxylase / phosphopantothenate---cysteine ligase: coaBC.
4. Pantetheine 4'-phosphate => Dephospho-CoA. ATP + Pantetheine 4'-phosphate <=> Diphosphate + Dephospho-CoA (R03035, EC 2.7.7.3). Catalysed by pantetheine-phosphate adenylyltransferase: C1N74_07455.
5. Dephospho-CoA => CoA. ATP + Dephospho-CoA <=> ADP + CoA (R00130, EC 2.7.1.24). Catalysed by dephospho-CoA kinase: C1N74_06020.

Reaction sequence 4
1. IMP => N6-(1,2-Dicarboxyethyl)-AMP. GTP + IMP + L-Aspartate <=> GDP + Orthophosphate + N6-(1,2-Dicarboxyethyl)-AMP (R01135, EC 6.3.4.4). Catalysed by adenylosuccinate synthase: C1N74_00540.
2. N6-(1,2-Dicarboxyethyl)-AMP => AMP. N6-(1,2-Dicarboxyethyl)-AMP <=> Fumarate + AMP (R01083, EC 4.3.2.2). Catalysed by adenylosuccinate lyase: C1N74_15260.
3. AMP => ADP. ATP + AMP <=> 2 ADP (R00127, EC 2.7.4.3). Catalysed by adenylate kinase: C1N74_13990.
4. ADP => ATP. ATP + NDP <=> ADP + Nucleoside triphosphate (R00331, EC 2.7.4.6). Catalysed by nucleoside-diphosphate kinase: C1N74_08140.

Reaction sequence 5
1. Octanoyl-[acp] => [Lipoyl-carrier protein E2]-N6-octanoyl-L-lysine. Octanoyl-[acp] + Lipoyl-carrier protein E2 <=> [Lipoyl-carrier protein E2]-N6-octanoyl-L-lysine + Acyl-carrier protein (R12427, EC 2.3.1.181). Catalysed by lipoyl(octanoyl) transferase: C1N74_07515.
2. [Lipoyl-carrier protein E2]-N6-octanoyl-L-lysine => Enzyme N6-(dihydrolipoyl)lysine. [Lipoyl-carrier protein E2]-N6-octanoyl-L-lysine + [Fe-S] cluster scaffold protein carrying a [4Fe-4S]2+ cluster + 2 S-Adenosyl-L-methionine + 2 Reduced [2Fe-2S] ferredoxin + 8 H+ <=> Enzyme N6-(dihydrolipoyl)lysine + [Fe-S] cluster scaffold protein + 2 Hydrogen sulfide + 4 Fe2+ + 2 L-Methionine + 2 5'-Deoxyadenosine + 2 Oxidized [2Fe-2S] ferredoxin (R12423, EC 2.8.1.8). Catalysed by lipoyl synthase: lipA (C1N74_07510).
3. From the substrate of step 1: Octanoyl-[acp] => [Glycine cleavage system H]-N6-octanoyl-L-lysine. Octanoyl-[acp] + Glycine cleavage system H <=> [Glycine cleavage system H]-N6-octanoyl-L-lysine + Acyl-carrier protein (R12428, EC 2.3.1.181). Catalysed by lipoyl(octanoyl) transferase: C1N74_07515.
4. [Glycine cleavage system H]-N6-octanoyl-L-lysine => Dihydrolipoylprotein. [Glycine cleavage system H]-N6-octanoyl-L-lysine + [Fe-S] cluster scaffold protein carrying a [4Fe-4S]2+ cluster + 2 S-Adenosyl-L-methionine + 2 Reduced [2Fe-2S] ferredoxin + 8 H+ <=> Dihydrolipoylprotein + [Fe-S] cluster scaffold protein + 2 Hydrogen sulfide + 4 Fe2+ + 2 L-Methionine + 2 5'-Deoxyadenosine + 2 Oxidized [2Fe-2S] ferredoxin (R12424, EC 2.8.1.8). Catalysed by lipoyl synthase: lipA.

Reaction sequence 6 (genes listed for only part of it)
1. L-Glutamate => L-Glutamyl-tRNA(Glu). tRNA(Glu) + L-Glutamate + ATP <=> L-Glutamyl-tRNA(Glu) + Diphosphate + AMP (R05578, EC 6.1.1.17). Catalysed by glutamyl-tRNA synthetase: C1N74_07310.
2. L-Glutamyl-tRNA(Glu) => (S)-4-Amino-5-oxopentanoate. L-Glutamyl-tRNA(Glu) + NADPH + H+ <=> (S)-4-Amino-5-oxopentanoate + tRNA(Glu) + NADP+ (R04109, EC 1.2.1.70). Catalysed by glutamyl-tRNA reductase: C1N74_09540.
3. (S)-4-Amino-5-oxopentanoate => 5-Aminolevulinate. 5-Aminolevulinate <=> (S)-4-Amino-5-oxopentanoate (R02272, EC 5.4.3.8). Catalysed by glutamate-1-semialdehyde 2,1-aminomutase: hemL (C1N74_09500).
4. 5-Aminolevulinate => Porphobilinogen. 2 5-Aminolevulinate <=> Porphobilinogen + 2 H2O (R00036, EC 4.2.1.24). Catalysed by porphobilinogen synthase: C1N74_09505.
5. Porphobilinogen => Hydroxymethylbilane. 4 Porphobilinogen + H2O <=> Hydroxymethylbilane + 4 Ammonia (R00084, EC 2.5.1.61). Catalysed by hydroxymethylbilane synthase: C1N74_09515.
6. Hydroxymethylbilane => Uroporphyrinogen III. Hydroxymethylbilane <=> Uroporphyrinogen III + H2O (R03165, EC 4.2.1.75). Catalysed by uroporphyrinogen-III synthase: C1N74_02135, C1N74_09510.
7. Uroporphyrinogen III => Coproporphyrinogen III. Uroporphyrinogen III <=> Coproporphyrinogen III + 4 CO2 (R03197, EC 4.1.1.37). Catalysed by uroporphyrinogen decarboxylase: C1N74_09535.
8. Coproporphyrinogen III => Protoporphyrinogen IX. Reaction R03220 or R06895. No gene is listed for this step.
9. Protoporphyrinogen IX => Protoporphyrin. Protoporphyrinogen IX + 3 Oxygen <=> Protoporphyrin + 3 Hydrogen peroxide (R03222, EC 1.3.3.4). Catalysed by protoporphyrinogen/coproporphyrinogen III oxidase: C1N74_02115, C1N74_09530.
10. Protoporphyrin => Heme. Protoporphyrin + Fe2+ <=> Heme + 2 H+ (R00310, EC 4.98.1.1). Catalysed by protoporphyrin/coproporphyrin ferrochelatase: C1N74_09520.

Reaction sequence 7 (genes listed for only part of it)
1. GTP => 2,5-Diamino-6-(5-phospho-D-ribosylamino)pyrimidin-4(3H)-one. GTP + 4 H2O <=> Formate + 2,5-Diamino-6-(5-phospho-D-ribosylamino)pyrimidin-4(3H)-one + 2 Orthophosphate (R00425, EC 3.5.4.25). Catalysed by 3,4-dihydroxy 2-butanone 4-phosphate synthase / GTP cyclohydrolase II: C1N74_12460.
2. 2,5-Diamino-6-(5-phospho-D-ribosylamino)pyrimidin-4(3H)-one => 5-Amino-6-(5'-phosphoribosylamino)uracil. 2,5-Diamino-6-(5-phospho-D-ribosylamino)pyrimidin-4(3H)-one + H2O <=> 5-Amino-6-(5'-phosphoribosylamino)uracil + Ammonia (R03459, EC 3.5.4.26). Catalysed by diaminohydroxyphosphoribosylaminopyrimidine deaminase / 5-amino-6-(5-phosphoribosylamino)uracil reductase: ribD (C1N74_12450), C1N74_16190.
3. 5-Amino-6-(5'-phosphoribosylamino)uracil => 5-Amino-6-(5'-phospho-D-ribitylamino)uracil. 5-Amino-6-(5'-phospho-D-ribitylamino)uracil + NADP+ <=> 5-Amino-6-(5'-phosphoribosylamino)uracil + NADPH + H+ (R03458, EC 1.1.1.193). Catalysed by diaminohydroxyphosphoribosylaminopyrimidine deaminase / 5-amino-6-(5-phosphoribosylamino)uracil reductase: ribD, C1N74_16190.
4. 5-Amino-6-(5'-phospho-D-ribitylamino)uracil => 5-Amino-6-(1-D-ribitylamino)uracil. Reaction R07280. No gene is listed for this step.
5. New starting compound: D-Ribulose 5-phosphate => L-3,4-Dihydroxybutan-2-one 4-phosphate. D-Ribulose 5-phosphate <=> L-3,4-Dihydroxybutan-2-one 4-phosphate + Formate (R07281, EC 4.1.99.12). Catalysed by 3,4-dihydroxy 2-butanone 4-phosphate synthase / GTP cyclohydrolase II: C1N74_12460.
6. 5-Amino-6-(1-D-ribitylamino)uracil + L-3,4-Dihydroxybutan-2-one 4-phosphate => 6,7-Dimethyl-8-(D-ribityl)lumazine. 5-Amino-6-(1-D-ribitylamino)uracil + L-3,4-Dihydroxybutan-2-one 4-phosphate <=> 6,7-Dimethyl-8-(D-ribityl)lumazine + 2 H2O + Orthophosphate (R04457, EC 2.5.1.78). Catalysed by 6,7-dimethyl-8-ribityllumazine synthase: C1N74_12465.
7. 6,7-Dimethyl-8-(D-ribityl)lumazine => Riboflavin. 2 6,7-Dimethyl-8-(D-ribityl)lumazine <=> Riboflavin + 5-Amino-6-(1-D-ribitylamino)uracil (R00066, EC 2.5.1.9). Catalysed by riboflavin synthase: C1N74_12455.
8. Riboflavin => FMN. ATP + Riboflavin <=> ADP + FMN (R00549, EC 2.7.1.26). Catalysed by riboflavin kinase / FMN adenylyltransferase: C1N74_11155.
9. FMN => FAD. ATP + FMN <=> Diphosphate + FAD (R00161, EC 2.7.7.2). Catalysed by riboflavin kinase / FMN adenylyltransferase: C1N74_11155.

Reaction sequence 8 (genes listed for only part of it)
1. L-Glutamyl-tRNA(Glu) => (S)-4-Amino-5-oxopentanoate. Reaction R04109 (C1N74_09540), as in step 2 of reaction sequence 6.
2. (S)-4-Amino-5-oxopentanoate => 5-Aminolevulinate. Reaction R02272 (hemL), as in step 3 of reaction sequence 6.
3. 5-Aminolevulinate => Porphobilinogen. Reaction R00036 (C1N74_09505), as in step 4 of reaction sequence 6.
4. Porphobilinogen => Hydroxymethylbilane. Reaction R00084 (C1N74_09515), as in step 5 of reaction sequence 6.
5. Hydroxymethylbilane => Uroporphyrinogen III. Reaction R03165 (C1N74_02135, C1N74_09510), as in step 6 of reaction sequence 6.
6. Uroporphyrinogen III => Coproporphyrinogen III. Reaction R03197 (C1N74_09535), as in step 7 of reaction sequence 6.
7. Coproporphyrinogen III => Coproporphyrin III. Coproporphyrinogen III + 3 Oxygen <=> Coproporphyrin III + 3 Hydrogen peroxide (R04178, EC 1.3.3.15). Catalysed by protoporphyrinogen/coproporphyrinogen III oxidase: C1N74_02115, C1N74_09530.
8. Coproporphyrin III => Fe-coproporphyrin III. Fe-coproporphyrin III + 2 H+ <=> Coproporphyrin III + Fe2+ (R11329, EC 4.99.1.9). Catalysed by protoporphyrin/coproporphyrin ferrochelatase: C1N74_09520.
9. Fe-coproporphyrin III => Heme. Reaction R11522. No gene is listed for this step.

Reaction sequence 9 (genes listed for only part of it)
1. Chorismate <=> Isochorismate (R01717, EC 5.4.4.2). Catalysed by menaquinone-specific isochorismate synthase: C1N74_03880.
2. Isochorismate => 2-Succinyl-5-enolpyruvyl-6-hydroxy-3-cyclohexene-1-carboxylate. Isochorismate + 2-Oxoglutarate <=> 2-Succinyl-5-enolpyruvyl-6-hydroxy-3-cyclohexene-1-carboxylate + CO2 (R08165, EC 2.2.1.9). Catalysed by 2-succinyl-5-enolpyruvyl-6-hydroxy-3-cyclohexene-1-carboxylate synthase: menD (C1N74_03875).
3. 2-Succinyl-5-enolpyruvyl-6-hydroxy-3-cyclohexene-1-carboxylate => (1R,6R)-6-Hydroxy-2-succinylcyclohexa-2,4-diene-1-carboxylate. Reaction R08166. No gene is listed for this step.
4. (1R,6R)-6-Hydroxy-2-succinylcyclohexa-2,4-diene-1-carboxylate => 2-Succinylbenzoate. 2-Succinylbenzoate + H2O <=> (1R,6R)-6-Hydroxy-2-succinylcyclohexa-2,4-diene-1-carboxylate (R04031, EC 4.2.1.113). Catalysed by o-succinylbenzoate synthase: C1N74_03845.
5. 2-Succinylbenzoate => 2-Succinylbenzoyl-CoA. ATP + 2-Succinylbenzoate + CoA <=> AMP + Diphosphate + 2-Succinylbenzoyl-CoA (R04030, EC 6.2.1.26). Catalysed by o-succinylbenzoate---CoA ligase: C1N74_03855.
6. 2-Succinylbenzoyl-CoA => 1,4-Dihydroxy-2-naphthoyl-CoA. 2-Succinylbenzoyl-CoA <=> 1,4-Dihydroxy-2-naphthoyl-CoA + H2O (R07263, EC 4.1.3.36). Catalysed by naphthoate synthase: C1N74_03850.
7. 1,4-Dihydroxy-2-naphthoyl-CoA => 1,4-Dihydroxy-2-naphthoate. Reaction R07262. No gene is listed for this step.
8. 1,4-Dihydroxy-2-naphthoate + all-trans-Polyprenyl diphosphate => Demethylmenaquinol. all-trans-Polyprenyl diphosphate + 1,4-Dihydroxy-2-naphthoate <=> Demethylmenaquinol + Diphosphate + CO2 (R10757, EC 2.5.1.74). Catalysed by 1,4-dihydroxy-2-naphthoate polyprenyltransferase: C1N74_03860.
9. Demethylmenaquinol => Menaquinol. Demethylmenaquinol + S-Adenosyl-L-methionine <=> Menaquinol + S-Adenosyl-L-homocysteine (R09736, EC 2.1.1.163). Catalysed by demethylmenaquinone methyltransferase / 2-methoxy-6-polyprenyl-1,4-benzoquinol methylase: C1N74_03890.

Reaction sequence 10
1. L-Glutamine => Carbamoyl phosphate. 2 ATP + L-Glutamine + HCO3- + H2O <=> 2 ADP + Orthophosphate + L-Glutamate + Carbamoyl phosphate (R00575, EC 6.3.5.5). Catalysed by carbamoyl-phosphate synthase large subunit: carB (C1N74_08700); carbamoyl-phosphate synthase small subunit: C1N74_08705.
2. Carbamoyl phosphate => N-Carbamoyl-L-aspartate. Carbamoyl phosphate + L-Aspartate <=> Orthophosphate + N-Carbamoyl-L-aspartate (R01397, EC 2.1.3.2). Catalysed by aspartate carbamoyltransferase catalytic subunit: C1N74_08720.
3. N-Carbamoyl-L-aspartate => (S)-Dihydroorotate. (S)-Dihydroorotate + H2O <=> N-Carbamoyl-L-aspartate (R01993, EC 3.5.2.3). Catalysed by dihydroorotase: C1N74_08715.
4. (S)-Dihydroorotate => Orotate. (S)-Dihydroorotate + Quinone <=> Orotate + Hydroquinone (R01868, EC 1.3.5.2). Catalysed by dihydroorotate dehydrogenase: C1N74_05905.
5. Orotate + 5-Phospho-alpha-D-ribose 1-diphosphate => Orotidine 5'-phosphate. Orotidine 5'-phosphate + Diphosphate <=> Orotate + 5-Phospho-alpha-D-ribose 1-diphosphate (R01870, EC 2.4.2.10). Catalysed by orotate phosphoribosyltransferase: C1N74_01975.
6. Orotidine 5'-phosphate => UMP. Orotidine 5'-phosphate <=> UMP + CO2 (R00965, EC 4.1.1.23). Catalysed by orotidine-5'-phosphate decarboxylase: pyrF (C1N74_08695).

Reaction sequence 11 (genes listed for only part of it)
1. GTP => (8S)-3',8-Cyclo-7,8-dihydroguanosine 5'-triphosphate. GTP + S-Adenosyl-L-methionine + Reduced acceptor <=> (8S)-3',8-Cyclo-7,8-dihydroguanosine 5'-triphosphate + 5'-Deoxyadenosine + L-Methionine + Acceptor (R09394, EC 4.1.99.22). Catalysed by GTP 3',8-cyclase: C1N74_04545.
2. (8S)-3',8-Cyclo-7,8-dihydroguanosine 5'-triphosphate => Precursor Z. (8S)-3',8-Cyclo-7,8-dihydroguanosine 5'-triphosphate + H2O <=> Precursor Z + Diphosphate (R11372, EC 4.6.1.17). Catalysed by cyclic pyranopterin monophosphate synthase: moaC (C1N74_04485).
3. Precursor Z => Molybdopterin. Precursor Z + 2 Thiocarboxy-[sulfur-carrier protein] <=> Molybdopterin + 2 Sulfur-carrier protein (R09395, EC 2.8.1.12). Catalysed by molybdopterin synthase catalytic subunit: C1N74_04475.
4. Molybdopterin => Adenylated molybdopterin. Reaction R09726. No gene is listed for this step.
5. Adenylated molybdopterin => Molybdoenzyme molybdenum cofactor. Adenylated molybdopterin + Molybdate <=> Molybdoenzyme molybdenum cofactor + AMP + H2O (R09735, EC 2.10.1.1). Catalysed by molybdopterin molybdotransferase: C1N74_04490.

Reaction sequence 12 (genes listed for only part of it)
1. Tetrahydrofolate => 5,10-Methylenetetrahydrofolate. 5,10-Methylenetetrahydrofolate + Glycine + H2O <=> Tetrahydrofolate + L-Serine (R00945, EC 2.1.2.1). Catalysed by glycine hydroxymethyltransferase: C1N74_12590.
2. 5,10-Methylenetetrahydrofolate <=> 5,10-Methenyltetrahydrofolate. 5,10-Methylenetetrahydrofolate + NADP+ <=> 5,10-Methenyltetrahydrofolate + NADPH (R01220, EC 1.5.1.5). Catalysed by methylenetetrahydrofolate dehydrogenase (NADP+) / methenyltetrahydrofolate cyclohydrolase: C1N74_12585.
3. 5,10-Methenyltetrahydrofolate <=> 10-Formyltetrahydrofolate. 5,10-Methenyltetrahydrofolate + H2O <=> 10-Formyltetrahydrofolate + H+ (R01655, EC 3.5.4.9). Catalysed by methylenetetrahydrofolate dehydrogenase (NADP+) / methenyltetrahydrofolate cyclohydrolase: C1N74_12585.
4. 10-Formyltetrahydrofolate => Tetrahydrofolate. Reaction R00943. No gene is listed for this step.

Further reactions
- Malonyl-[acp] methyl ester => 3-Ketoglutaryl-[acp] methyl ester. Malonyl-[acp] methyl ester + Malonyl-[acyl-carrier protein] <=> 3-Ketoglutaryl-[acp] methyl ester + CO2 + Acyl-carrier protein (R10115, EC 2.3.1.179). Catalysed by 3-oxoacyl-[acyl-carrier-protein] synthase II: C1N74_05530, C1N74_06330.
- 3-Ketoglutaryl-[acp] methyl ester => 3-Hydroxyglutaryl-[acp] methyl ester. 3-Ketoglutaryl-[acp] methyl ester + NADPH + H+ <=> 3-Hydroxyglutaryl-[acp] methyl ester + NADP+ (R10116, EC 1.1.1.100). Catalysed by 3-oxoacyl-[acyl-carrier protein] reductase: C1N74_06215, C1N74_14685, C1N74_15735.
- Glutaryl-[acp] methyl ester => 3-Ketopimeloyl-[acp] methyl ester. Glutaryl-[acp] methyl ester + Malonyl-[acyl-carrier protein] <=> 3-Ketopimeloyl-[acp] methyl ester + CO2 + Acyl-carrier protein (R10119, EC 2.3.1.179). Catalysed by 3-oxoacyl-[acyl-carrier-protein] synthase II: C1N74_05530, C1N74_06330.
- 3-Ketopimeloyl-[acp] methyl ester => 3-Hydroxypimeloyl-[acp] methyl ester. 3-Ketopimeloyl-[acp] methyl ester + NADPH + H+ <=> 3-Hydroxypimeloyl-[acp] methyl ester + NADP+ (R10120, EC 1.1.1.100). Catalysed by 3-oxoacyl-[acyl-carrier protein] reductase: C1N74_06215, C1N74_14685, C1N74_15735.
- Thiamin monophosphate => Thiamin diphosphate. ATP + Thiamin monophosphate <=> ADP + Thiamin diphosphate (R00617, EC 2.7.4.16). Catalysed by thiamine-monophosphate kinase: thiL (C1N74_07435).
- 2-Methoxy-6-all-trans-polyprenyl-1,4-benzoquinol => 5-Methoxy-2-methyl-3-(all-trans-polyprenyl)benzene-1,4-diol. S-Adenosyl-L-methionine + 2-Methoxy-6-all-trans-polyprenyl-1,4-benzoquinol <=> S-Adenosyl-L-homocysteine + 5-Methoxy-2-methyl-3-(all-trans-polyprenyl)benzene-1,4-diol (R09737, EC 2.1.1.201). Catalysed by demethylmenaquinone methyltransferase / 2-methoxy-6-polyprenyl-1,4-benzoquinol methylase: C1N74_03890.
- Adenosyl cobyrinate hexaamide => Adenosyl cobinamide. ATP + Adenosyl cobyrinate hexaamide + (R)-1-Aminopropan-2-ol <=> ADP + Orthophosphate + Adenosyl cobinamide (R07302, EC 6.3.1.10). Catalysed by cobalamin biosynthesis protein CobC: C1N74_00520.
- Adenosyl cobyrinate hexaamide => Adenosyl cobinamide phosphate. Adenosyl cobyrinate hexaamide + D-1-Aminopropan-2-ol O-phosphate + ATP <=> Adenosyl cobinamide phosphate + ADP + Orthophosphate (R06529, EC 6.3.1.10). Catalysed by cobalamin biosynthesis protein CobC: C1N74_00520.
- D-Fructose 6-phosphate => D-Mannose 6-phosphate. D-Mannose 6-phosphate <=> D-Fructose 6-phosphate (R00772, EC 5.3.1.8). Catalysed by mannose-6-phosphate isomerase: manA (C1N74_12060).
- 7,8-Dihydroneopterin => 6-(Hydroxymethyl)-7,8-dihydropterin. 7,8-Dihydroneopterin <=> Glycolaldehyde + 6-(Hydroxymethyl)-7,8-dihydropterin (R03504, EC 4.1.2.25). Catalysed by 7,8-dihydroneopterin aldolase/epimerase/oxygenase: folB (C1N74_01535).
- 6-(Hydroxymethyl)-7,8-dihydropterin => Dihydropteroate. 6-(Hydroxymethyl)-7,8-dihydropterin + 4-Aminobenzoate <=> Dihydropteroate + H2O (R03066, EC 2.5.1.15). Catalysed by dihydropteroate synthase: folP (C1N74_01530).
- 6-Hydroxymethyl-7,8-dihydropterin diphosphate => Dihydropteroate. 6-Hydroxymethyl-7,8-dihydropterin diphosphate + 4-Aminobenzoate <=> Diphosphate + Dihydropteroate (R03067, EC 2.5.1.15). Catalysed by dihydropteroate synthase: folP.
- Dihydropteroate => Dihydrofolate. ATP + Dihydropteroate + L-Glutamate <=> ADP + Orthophosphate + Dihydrofolate (R02237, EC 6.3.2.12, 6.3.2.17). Catalysed by dihydrofolate synthase / folylpolyglutamate synthase: C1N74_08130.
- D-Glucose 1-phosphate => UDP-glucose. UTP + D-Glucose 1-phosphate <=> Diphosphate + UDP-glucose (R00289, EC 2.7.7.9). Catalysed by UTP--glucose-1-phosphate uridylyltransferase: galU (C1N74_09960).
- UDP-glucose => UDP-glucuronate. UDP-glucose + H2O + 2 NAD+ <=> UDP-glucuronate + 2 NADH + 2 H+ (R00286, EC 1.1.1.22). Catalysed by UDPglucose 6-dehydrogenase: C1N74_13725.
- 2-Oxo-3-hydroxy-4-phosphobutanoate <=> O-Phospho-4-hydroxy-L-threonine. O-Phospho-4-hydroxy-L-threonine + 2-Oxoglutarate <=> 2-Oxo-3-hydroxy-4-phosphobutanoate + L-Glutamate (R05085, EC 2.6.1.52). Catalysed by phosphoserine aminotransferase: C1N74_10355.
- Pyridoxine phosphate => Pyridoxal phosphate. Pyridoxine phosphate + Oxygen <=> Hydrogen peroxide + Pyridoxal phosphate (R00278, EC 1.4.3.5). Catalysed by pyridoxamine 5'-phosphate oxidase: C1N74_14715.
- Thiamin monophosphate => Thiamine. Thiamin monophosphate + H2O <=> Thiamine + Orthophosphate (R02135, EC 3.1.3.1). Catalysed by alkaline phosphatase: C1N74_12835.
- (2R)-O-Phospho-3-sulfolactate => (2R)-3-Sulfolactate. (2R)-O-Phospho-3-sulfolactate + H2O <=> (2R)-3-Sulfolactate + Orthophosphate (R05789, EC 3.1.3.71). Catalysed by 2-phosphosulfolactate phosphatase: C1N74_14220.
- L-Valine <=> 3-Methyl-2-oxobutanoic acid. L-Valine + 2-Oxoglutarate <=> 3-Methyl-2-oxobutanoic acid + L-Glutamate (R01214, EC 2.6.1.42). Catalysed by branched-chain amino acid aminotransferase: C1N74_07285.
- 3-Aminopropanal => beta-Alanine. 3-Aminopropanal + NAD+ + H2O <=> beta-Alanine + NADH + H+ (R00904, EC 1.2.1.3). Catalysed by aldehyde dehydrogenase (NAD+): C1N74_05550.
- D-Ribose 5-phosphate + D-Glyceraldehyde 3-phosphate + L-Glutamine => Pyridoxal phosphate. D-Ribose 5-phosphate + D-Glyceraldehyde 3-phosphate + L-Glutamine <=> Pyridoxal phosphate + L-Glutamate + 3 H2O + Orthophosphate (R10089, EC 4.3.3.6). Catalysed by pyridoxal 5'-phosphate synthase pdxS subunit: C1N74_06750; pyridoxal 5'-phosphate synthase pdxT subunit: C1N74_06755.
- 7,8-Dihydroneopterin 3'-triphosphate => 7,8-Dihydroneopterin. 7,8-Dihydroneopterin 3'-triphosphate + 3 H2O <=> 7,8-Dihydroneopterin + 3 Orthophosphate (R04620, EC 3.1.3.1). Catalysed by alkaline phosphatase: C1N74_12835.
- Chorismate => 4-Amino-4-deoxychorismate. Chorismate + L-Glutamine <=> 4-Amino-4-deoxychorismate + L-Glutamate (R01716, EC 2.6.1.85). Catalysed by para-aminobenzoate synthetase component II: C1N74_00100; para-aminobenzoate synthetase component I: C1N74_08230.
- 4-Amino-4-deoxychorismate => 4-Aminobenzoate. 4-Amino-4-deoxychorismate <=> 4-Aminobenzoate + Pyruvate (R05553, EC 4.1.3.38). Catalysed by 4-amino-4-deoxychorismate lyase: C1N74_10710.
- Phylloquinone => Phylloquinol. Phylloquinone + NADH + H+ <=> Phylloquinol + NAD+ (R03816, EC 1.6.5.2). Catalysed by NAD(P)H dehydrogenase (quinone): C1N74_11610; NAD(P)H dehydrogenase (quinone): C1N74_04760.
- Heme => Heme O. Heme + H2O + trans,trans-Farnesyl diphosphate <=> Heme O + Diphosphate (R07411, EC 2.5.1.141). Catalysed by heme o synthase: C1N74_06120.
- Heme O => Heme A. Heme O + H2O + 2 Acceptor <=> Heme A + 2 Reduced acceptor (R07412, EC 1.17.99.9). Catalysed by heme a synthase: C1N74_06130.
- GTP => 7,8-Dihydroneopterin 3'-triphosphate. GTP + H2O <=> 7,8-Dihydroneopterin 3'-triphosphate + Formate (R00424, EC 3.5.4.16). Catalysed by GTP cyclohydrolase IA: C1N74_01525.
- Menaquinone => Menaquinol. Menaquinone + H+ + NADH <=> Menaquinol + NAD+ (R02964, EC 1.6.5.2). Catalysed by NAD(P)H dehydrogenase (quinone): C1N74_11610; NAD(P)H dehydrogenase (quinone): C1N74_04760.
- NAD+ => NADP+. ATP + NAD+ <=> ADP + NADP+ (R00104, EC 2.7.1.23). Catalysed by NAD+ kinase: C1N74_13090.
- Tetrahydrofolate <=> THF-L-glutamate. ATP + Tetrahydrofolate + L-Glutamate <=> ADP + Orthophosphate + THF-L-glutamate (R00942, EC 6.3.2.17). Catalysed by dihydrofolate synthase / folylpolyglutamate synthase: C1N74_08130.
- 5-(2-Hydroxyethyl)-4-methylthiazole => 4-Methyl-5-(2-phosphooxyethyl)thiazole. ATP + 5-(2-Hydroxyethyl)-4-methylthiazole <=> ADP + 4-Methyl-5-(2-phosphooxyethyl)thiazole (R04448, EC 2.7.1.50). Catalysed by hydroxyethylthiazole kinase: C1N74_02410.
- Enzyme N6-(dihydrolipoyl)lysine <=> Enzyme N6-(lipoyl)lysine. Enzyme N6-(dihydrolipoyl)lysine + NAD+ <=> Enzyme N6-(lipoyl)lysine + NADH + H+ (R07618, EC 1.8.1.4). Catalysed by dihydrolipoyl dehydrogenase: lpdA (C1N74_05690), lpdA (C1N74_06530).
- Pyridoxal <=> Pyridoxal phosphate. ATP + Pyridoxal <=> ADP + Pyridoxal phosphate (R00174, EC 2.7.1.35). Catalysed by pyridoxine kinase: C1N74_06740.
- L-Methionine => S-Adenosyl-L-methionine. Orthophosphate + Diphosphate + S-Adenosyl-L-methionine <=> ATP + L-Methionine + H2O (R00177, EC 2.5.1.6). Catalysed by S-adenosylmethionine synthetase: C1N74_08680.
- Nicotinamide => Nicotinate. Nicotinamide + H2O <=> Nicotinate + Ammonia (R01268, EC 3.5.1.19). Catalysed by nicotinamidase/pyrazinamidase: C1N74_10935.
- Nicotinate => Nicotinate D-ribonucleotide. Nicotinate D-ribonucleotide + Diphosphate + ADP + Orthophosphate <=> Nicotinate + 5-Phospho-alpha-D-ribose 1-diphosphate + ATP + H2O + H+ (R01724, EC 6.3.4.21). Catalysed by nicotinate phosphoribosyltransferase: C1N74_07000.
- Pyridoxine <=> Pyridoxine phosphate. ATP + Pyridoxine <=> ADP + Pyridoxine phosphate (R01909, EC 2.7.1.35). Catalysed by pyridoxine kinase: C1N74_06740.
- L-Cysteine => [Enzyme]-S-sulfanylcysteine. [Enzyme]-cysteine + L-Cysteine <=> [Enzyme]-S-sulfanylcysteine + L-Alanine (R07460, EC 2.8.1.7). Catalysed by cysteine desulfurase: C1N74_07795, C1N74_09050.
- Octanoic acid => [Lipoyl-carrier protein E2]-N6-octanoyl-L-lysine. ATP + Octanoic acid + Lipoyl-carrier protein E2 <=> [Lipoyl-carrier protein E2]-N6-octanoyl-L-lysine + AMP + Diphosphate (R12429, EC 6.3.1.20). Catalysed by lipoate---protein ligase: C1N74_02695.
- THF-polyglutamate <=> THF-polyglutamate. ATP + THF-polyglutamate(n) + L-Glutamate <=> ADP + Orthophosphate + THF-polyglutamate(n+1) (R04241, EC 6.3.2.17). Catalysed by dihydrofolate synthase / folylpolyglutamate synthase: C1N74_08130.

Other genes on the map
- folK (C1N74_01540): 2-amino-4-hydroxy-6-hydroxymethyldihydropteridine diphosphokinase [K00950; EC 2.7.6.3]

The pathway described above: Biosynthesis of cofactors - Microbacterium sp. SGAir0570
KEGG pathway mics01240
Class: Pathway map

Modules complete in this genome
- Adenine ribonucleotide biosynthesis, IMP => ADP,ATP (M00049)
- Pyrimidine ribonucleotide biosynthesis, UMP => UDP/UTP,CDP/CTP (M00052)
- NAD biosynthesis, aspartate => quinolinate => NAD (M00115)
- Coenzyme A biosynthesis, pantothenate => CoA (M00120)
- Lipoic acid biosynthesis, plants and bacteria, octanoyl-ACP => dihydrolipoyl-E2/H (M00881)
- Pyridoxal phosphate biosynthesis, R5P + glyceraldehyde-3P + glutamine => pyridoxal-P (M00916)
